Gut microbiome atlas model msp_0331: Phenylalanine metabolism
Organism: Oscillibacter sp. KLE 1728 & KLE 1745 & sp. PEA192 / Oscillospiraceae VE202-24 (metagenomic species pangenome msp_0331)
11 reactions.
The model file names no subsystems; reactions are grouped by the subsystem or pathway that their identifiers have in BiGG, VMH, KEGG or MetaCyc, so a group may be only a fragment of its pathway.

1. acetaldehyde:NAD+ oxidoreductase (CoA-acetylating) (rxn00171), EC 1.2.1.10
   NAD + CoA + Acetaldehyde => NADH + Acetyl-CoA + H+  (cytosol)

2. L-Phenylalanine:2-oxoglutarate aminotransferase (rxn00493), EC 2.6.1.1, 2.6.1.1, 2.6.1.9, 2.6.1.5, 2.6.1.57, 2.6.1.58, 2.6.1.9
   2-Oxoglutarate + L-Phenylalanine <=> L-Glutamate + Phenylpyruvate  (cytosol)

3. N-Benzoylglycine amidohydrolase (rxn01037), EC 3.5.1.32
   H2O + Hippurate <=> Glycine + Benzoate  (cytosol)

4. Phenylpropanoate:NAD+ delta2-oxidoreductase (rxn01610), EC 1.3.1.31
   NADH + H+ + (E)-Cinnamate => NAD + Phenylpropanoate  (cytosol)

5. 2-phenylacetamide amidohydrolase (rxn01843), EC 3.5.1.4
   H2O + H+ + 2-Phenylacetamide <=> NH3 + PACT  (cytosol)

6. Phenylacetate:CoA ligase (rxn01842), EC 6.2.1.30
   ATP + CoA + PACT => PPi + AMP + Phenylacetyl-CoA  (cytosol)

7. 2-hydroxy-6-ketonona-2,4-dienedioic acid hydrolase (rxn01895), EC 3.7.1.-
   H2O + 2-Hydroxy-6-oxonona-2,4-diene-1,9-dioate => Succinate + H+ + Oxopent-4-enoate  (cytosol)

8. Phenethylamine:oxygen oxidoreductase (deaminating) (rxn01903), EC 1.4.3.21, 1.4.3.4, 1.4.3.6
   H2O + O2 + Phenethylamine => NH3 + H2O2 + alpha-Tolualdehyde  (cytosol)

9. 2-hydroxy-6-ketononotrienedioate hydrolase (rxn04604), EC 3.7.1.-
   H2O + 2-Hydroxy-6-ketononatrienedioate => H+ + Fumarate + Oxopent-4-enoate  (cytosol)

10. (S)-3-hydroxyacyl-CoA:NAD+ oxidoreductase (rxn04750), EC 1.1.1.35
   NADH + H+ + 3-Oxoadipyl-CoA => NAD + (3S)-3-Hydroxyadipyl-CoA  (cytosol)

11. (3S)-3-hydroxyacyl-CoA hydro-lyase (rxn04751), EC 4.2.1.17
   H2O + 5-Carboxy-2-pentenoyl-CoA => (3S)-3-Hydroxyadipyl-CoA  (cytosol)